Secondary transporters in an organism or community that the file does not name
Subsystem of GCF_022693565.1 (pascalaldo/bigg_models_data), a genome-scale metabolic model of an organism or community that the file does not name. It holds 10 reactions and 7 genes.
The model file names no subsystems; reactions are grouped by the subsystem or pathway that their identifiers have in BiGG, VMH, KEGG or MetaCyc, so a group may be only a fragment of its pathway.

1. CELBt2
   Cellobiose [extracellular space] + H+ [extracellular space] -> Cellobiose [cytosol] + H+ [cytosol]
   Genes: CLOINNGCF_022693565_10425

2. Chorismate transport inout via proton symport
   Chorismate [extracellular space] + H+ [extracellular space] -> Chorismate [cytosol] + H+ [cytosol]
   MetaNetX MNXR96710

3. GALt2_3
   Beta D-Galactose [extracellular space] + H+ [extracellular space] -> Beta D-Galactose [cytosol] + H+ [cytosol]
   Genes: CLOINNGCF_022693565_10425

4. GLCAt2
   Alpha D-glucose [extracellular space] + H+ [extracellular space] -> Alpha D-glucose [cytosol] + H+ [cytosol]
   Genes: CLOINNGCF_022693565_10425

5. MALt3r
   H+ [extracellular space] + L-Malate [cytosol] -> H+ [cytosol] + L-Malate [extracellular space]
   Genes: CLOINNGCF_022693565_04555 or CLOINNGCF_022693565_04615

6. NAt6
   H+ [extracellular space] + Sodium [extracellular space] -> H+ [cytosol] + Sodium [cytosol]
   Genes: CLOINNGCF_022693565_04395

7. D sorbitol transport in via proton symport
   H+ [extracellular space] + D-Sorbitol [extracellular space] -> H+ [cytosol] + D-Sorbitol [cytosol]
   Genes: CLOINNGCF_022693565_10425
   MetaNetX MNXR104291

8. XANt3
   Uracil [extracellular space] + Xanthine [extracellular space] -> Uracil [cytosol] + Xanthine [cytosol]
   Genes: CLOINNGCF_022693565_17765

9. Major Facilitator(MFS) TCDB:2.A.18.6.3
   L-Aspartate [extracellular space] + Sodium [extracellular space] -> L-Aspartate [cytosol] + Sodium [cytosol]
   Genes: CLOINNGCF_022693565_00320
   MetaNetX MNXR96086

10. Major Facilitator(MFS) TCDB:2.A.1.14.6
   Sodium [extracellular space] + Phosphate [extracellular space] -> Sodium [cytosol] + Phosphate [cytosol]
   Genes: CLOINNGCF_022693565_02795
   MetaNetX MNXR102849

Genes: CLOINNGCF_022693565_10425, CLOINNGCF_022693565_04555, CLOINNGCF_022693565_04615, CLOINNGCF_022693565_04395, CLOINNGCF_022693565_17765, CLOINNGCF_022693565_00320, CLOINNGCF_022693565_02795